Leptospira_interrogans_serovar_Lai_str._56601_SEED_model (yw595/SEED): Pentose phosphate pathway
Organism: Leptospira interrogans serovar Lai str. 56601
4 reactions and 6 genes.

- Glyceraldehyde3-phosphate + Sedoheptulose7-phosphate ⇌ D-fructose-6-phosphate + D-Erythrose4-phosphate in the cytosol. Sedoheptulose-7-phosphate:D-glyceraldehyde-3-phosphate (EC 2.2.1.2), encoded by peg.2286.
- D-fructose-6-phosphate + Glyceraldehyde3-phosphate ⇌ D-Xylulose5-phosphate + D-Erythrose4-phosphate in the cytosol. D-Fructose 6-phosphate:D-glyceraldehyde-3-phosphate glycolaldehyde (EC 2.2.1.1), encoded by (peg.1585 and peg.1586) or (peg.2632) or (peg.3218).
- D-Ribulose5-phosphate ⇌ D-Xylulose5-phosphate in the cytosol. D-Ribulose-5-phosphate 3-epimerase (EC 5.1.3.1), encoded by peg.2394.
- Glyceraldehyde3-phosphate + Sedoheptulose7-phosphate ⇌ ribose-5-phosphate + D-Xylulose5-phosphate in the cytosol. Sedoheptulose-7-phosphate:D-glyceraldehyde-3-phosphate (EC 2.2.1.1), encoded by (peg.1585 and peg.1586) or (peg.2632) or (peg.3218).